AC (cumbof/muODE): L-phenylalanine degradation II (anaerobic)
Organism: an organism or community that the file does not name
14 reactions and 6 genes.

1. L-Aspartate:2-oxoglutarate aminotransferase, EC 2.6.1.1, 2.6.1.57, 2.6.1.27
   2-Oxoglutarate + L-Aspartate ⇌ L-Glutamate + Oxaloacetate  (cytosol)
   Genes: CP102254_1_1375 or CP102254_1_2541 or CP102254_1_405 or CP102254_1_563
   KEGG R00355; MetaNetX MNXR96079

2. L-Tryptophan:2-oxoglutarate aminotransferase, EC 2.6.1.1, 2.6.1.57, 2.6.1.27
   2-Oxoglutarate + L-Tryptophan ⇌ L-Glutamate + Indolepyruvate  (cytosol)
   Genes: CP102254_1_1375 or CP102254_1_2541 or CP102254_1_405 or CP102254_1_563
   KEGG R00684; MetaNetX MNXR104947

3. L-Phenylalanine:2-oxoglutarate aminotransferase, EC 2.6.1.1, 2.6.1.57, 2.6.1.27
   2-Oxoglutarate + L-Phenylalanine ⇌ L-Glutamate + Phenylpyruvate  (cytosol)
   Genes: CP102254_1_1375 or CP102254_1_2541 or CP102254_1_405 or CP102254_1_563
   MetaNetX MNXR102631

4. L-Tyrosine:2-oxoglutarate aminotransferase, EC 2.6.1.1, 2.6.1.57, 2.6.1.27
   2-Oxoglutarate + L-Tyrosine ⇌ L-Glutamate + p-hydroxyphenylpyruvate  (cytosol)
   Genes: CP102254_1_1375 or CP102254_1_2541 or CP102254_1_405 or CP102254_1_563
   KEGG R00734; MetaNetX MNXR105000

5. L-Cysteine:2-oxoglutarate aminotransferase, EC 2.6.1.1, 2.6.1.57, 2.6.1.27
   2-Oxoglutarate + L-Cysteine ⇌ L-Glutamate + Mercaptopyruvate  (cytosol)
   Genes: CP102254_1_1375 or CP102254_1_2541 or CP102254_1_405 or CP102254_1_563
   KEGG R00895, R00896; MetaNetX MNXR96990

6. L-Cysteate:2-oxoglutarate aminotransferase, EC 2.6.1.1, 2.6.1.57, 2.6.1.27
   2-Oxoglutarate + L-Cysteate ⇌ L-Glutamate + 3-Sulfopyruvate  (cytosol)
   Genes: CP102254_1_1375 or CP102254_1_2541 or CP102254_1_405 or CP102254_1_563
   KEGG R02433; MetaNetX MNXR95161

7. 3-Sulfino-L-alanine:2-oxoglutarate aminotransferase, EC 2.6.1.1, 2.6.1.57, 2.6.1.27
   2-Oxoglutarate + 3-Sulfinoalanine ⇌ L-Glutamate + 3-Sulfinopyruvate  (cytosol)
   Genes: CP102254_1_1375 or CP102254_1_2541 or CP102254_1_405 or CP102254_1_563
   KEGG R02619; MetaNetX MNXR107620

8. 5-Hydroxy-L-tryptophan:2-oxoglutarate aminotransferase, EC 2.6.1.1, 2.6.1.57, 2.6.1.27
   2-Oxoglutarate + 5-Hydroxy-L-tryptophan ⇌ L-Glutamate + 5-Hydroxyindolepyruvate  (cytosol)
   Genes: CP102254_1_1375 or CP102254_1_2541 or CP102254_1_405 or CP102254_1_563
   MetaNetX MNXR107675

9. 2-keto-4-methylthiobutyrate transamination, EC 2.6.1.1, 2.6.1.57, 2.6.1.27
   L-Glutamate + 4-methylthio 2-oxobutyrate ⇌ 2-Oxoglutarate + L-Methionine  (cytosol)
   Genes: CP102254_1_1375 or CP102254_1_2541 or CP102254_1_405 or CP102254_1_563
   KEGG R07396; MetaNetX MNXR95923

10. L-erythro-4-Hydroxyglutamate:2-oxoglutarate aminotransferase, EC 2.6.1.1, 2.6.1.57, 2.6.1.27
   2-Oxoglutarate + (2S,4R)-2-amino-4-hydroxypentanedioate ⇌ L-Glutamate + (2R)-2-hydroxy-4-oxopentanedioate  (cytosol)
   Genes: CP102254_1_1375 or CP102254_1_2541 or CP102254_1_405 or CP102254_1_563

11. phenylpyruvate carboxy-lyase (phenylacetaldehyde-forming), EC 4.1.1.43
   H+ + Phenylpyruvate → CO2 + alpha-Tolualdehyde  (cytosol)
   Genes: CP102254_1_1759
   MetaNetX MNXR103152

12. Phenylacetaldehyde:NAD+ oxidoreductase, EC 1.2.1.39
   H2O + NAD + alpha-Tolualdehyde ⇌ H+ + NADH + PACT  (cytosol)
   Genes: CP102254_1_1809
   KEGG R02536; MetaNetX MNXR95743

13. 3-(indol-3-yl)pyruvate carboxy-lyase [(2-indol-3-yl)acetaldehyde-forming], EC 4.1.1.43
   H+ + Indolepyruvate → CO2 + Indoleacetaldehyde  (cytosol)
   Genes: CP102254_1_1759
   KEGG R01974; MetaNetX MNXR100837

14. L-arogenate:2-oxoglutarate aminotransferase, EC 2.6.1.1, 2.6.1.57, 2.6.1.27
   Oxaloacetate + Pretyrosine ⇌ L-Aspartate + Prephenate  (cytosol)
   Genes: CP102254_1_1375 or CP102254_1_2541 or CP102254_1_405 or CP102254_1_563
   KEGG R01731; MetaNetX MNXR107146